Cardiolipin Biosynthesis CL(a-13:0/a-17:0/i-19:0/18:2(9Z,11Z))[rac] (SMP0546204)

Organism: Bos taurus
Category: Metabolite Pathway / Metabolic
Propagated by homology from SMP0366457

Reactions among these elements:
1. Dihydroxyacetone phosphate + NADH => Glycerol 3-phosphate + NAD; catalyst: Glycerol-3-phosphate dehydrogenase [NAD(+)], cytoplasmic (GPD1)
2. Anteisotridecanoyl-CoA + Glycerol 3-phosphate => Coenzyme A + LysoPA(a-13:0/0:0); catalyst: Glycerol-3-phosphate acyltransferase
3. LysoPA(a-13:0/0:0) + Anteisoheptadecanoyl-CoA => PA(a-13:0/a-17:0) + Coenzyme A; catalyst: 1-Acyl-sn-glycerol-3-phosphate acyltransferase epsilon
4. Cytidine triphosphate + PA(a-13:0/a-17:0) => Pyrophosphate + CDP-DG(a-13:0/a-17:0); catalyst: Phosphatidate cytidylyltransferase 2
5. CDP-DG(a-13:0/a-17:0) + Glycerol 3-phosphate => PGP(a-13:0/a-17:0) + Cytidine monophosphate; catalyst: CDP-diacylglycerol--glycerol-3-phosphate 3-phosphatidyltransferase, mitochondrial

Proteins:
Glycerol-3-phosphate dehydrogenase [NAD(+)], cytoplasmic (GPD1, Q5EA88); Glycerol-3-phosphate dehydrogenase [NAD(+)], cytoplasmic (GPD1, Q2HJE6); Phosphatidate cytidylyltransferase 2 (CDS2, A0JNC1); CDP-diacylglycerol--glycerol-3-phosphate 3-phosphatidyltransferase, mitochondrial (PGS1, Q2KJ28); Glycerol-3-phosphate acyltransferase; 1-Acyl-sn-glycerol-3-phosphate acyltransferase epsilon; Phosphatidylglycerophosphatase and protein-tyrosine phosphatase 1; Cardiolipin synthase

Genes in the diagram:
GPAM, AGPAT4, PTPMT1, CRLS1

Metabolites:
Anteisoheptadecanoyl-CoA; Anteisotridecanoyl-CoA; CDP-DG(a-13:0/a-17:0); CDP-DG(i-19:0/18:2(9Z,11Z)); Coenzyme A; Cytidine monophosphate; Cytidine triphosphate; Dihydroxyacetone phosphate; Glycerol 3-phosphate; Hydrogen Ion; LysoPA(a-13:0/0:0); NAD; NADH; PA(a-13:0/a-17:0); PG(16:0/16:0); PGP(a-13:0/a-17:0); Phosphate; Pyrophosphate; Water

Description:
Cardiolipin (CL) is an important component of the inner mitochondrial membrane where it constitutes about 20% of the total lipid composition. It is essential for the optimal function of numerous enzymes that are involved in mitochondrial energy metabolism (Wikipedia). Cardiolipin biosynthesis occurs mainly in the mitochondria, but there also exists an alternative synthesis route for CDP-diacylglycerol that takes place in the endoplasmic reticulum. This second route may supplement this pathway. All membrane-localized enzymes are coloured dark green in the image. First, dihydroxyacetone phosphate (or glycerone phosphate) from glycolysis is used by the cytosolic enzyme glycerol-3-phosphate dehydrogenase [NAD(+)] to synthesize sn-glycerol 3-phosphate. Second, the mitochondrial outer membrane enzyme glycerol-3-phosphate acyltransferase esterifies an acyl-group to the sn-1 position of sn-glycerol 3-phosphate to form 1-acyl-sn-glycerol 3-phosphate (lysophosphatidic acid or LPA). Third, the enzyme 1-acyl-sn-glycerol-3-phosphate acyltransferase converts LPA into phosphatidic acid (PA or 1,2-diacyl-sn-glycerol 3-phosphate) by esterifying an acyl-group to the sn-2 position of the glycerol backbone. PA is then transferred to the inner mitochondrial membrane to continue cardiolipin synthesis. Fourth, magnesium-dependent phosphatidate cytidylyltransferase catalyzes the conversion of PA into CDP-diacylglycerol. Fifth, CDP-diacylglycerol--glycerol-3-phosphate 3-phosphatidyltransferase synthesizes phosphatidylglycerophosphate (PGP). Sixth, phosphatidylglycerophosphatase and protein-tyrosine phosphatase dephosphorylates PGP to form phosphatidylglycerol (PG). Last, cardiolipin synthase catalyzes the synthesis of cardiolipin by transferring a phosphatidyl group from a second CDP-diacylglycerol to PG. It requires a divalent metal cation cofactor.

References:
PMID 16305752, PMID 16276094, PMID 19393038